Methionine Metabolism in an organism or community that the file does not name
Subsystem of E. coli iJR904 (bioasp/meneco-pp), a genome-scale metabolic model of an organism or community that the file does not name. It holds 12 reactions.
The model file names no subsystems; reactions are grouped by the subsystem or pathway that their identifiers have in BiGG, VMH, KEGG or MetaCyc, so a group may be only a fragment of its pathway.

reaction | equation | compartment | EC | gene rule | PMID
HSST: Homoserine O-succinyltransferase | hom-L + Succinyl-CoA -> O-Succinyl-L-homoserine + CoA | cytosol | 2.3.1.46 | - | -
SHSL1: O-succinylhomoserine lyase (L-cysteine) | cys-L + O-Succinyl-L-homoserine -> Succinate + H+ + cyst-L | cytosol | 2.5.1.48 | - | -
CYSTL: Cystathionine b-lyase | cyst-L + H2O -> Pyruvate + hcys-L + Ammonium | cytosol | 4.4.1.8 | - | -
HCYSMT: Homocysteine S-methyltransferase | S-Adenosyl-L-methionine + hcys-L -> H+ + met-L + S-Adenosyl-L-homocysteine | cytosol | 2.1.1, 2.1.1.10 | - | -
AHCYSNS: S-adenosylhomocysteine nucleosidase | S-Adenosyl-L-homocysteine + H2O -> S-Ribosyl-L-homocysteine + Adenine | cytosol | 3.2.2.9 | - | -
RHCCE: S-ribosylhomocysteine cleavage enzyme | S-Ribosyl-L-homocysteine -> 4,5-dihydroxy-2,3-pentanedione + hcys-L | cytosol | 4.4.1.21 | - | -
DHPTDCs2: 4,5-dihydroxy-2,3-pentanedione cyclization (spontaneous) | 4,5-dihydroxy-2,3-pentanedione -> (2R,4S)-2-methyl-2,4-dihydroxydihydrofuran-3-one | cytosol | - | - | -
MTHTHFSs: (2R,4S)-2-methyl-2,3,3,4-tetrahydroxytetrahydrofuran synthesis (spontaneous) | H2O + (2R,4S)-2-methyl-2,4-dihydroxydihydrofuran-3-one -> (2R,4S)-2-methyl-2,3,3,4-tetrahydroxytetrahydrofuran | cytosol | - | - | -
METAT: Methionine adenosyltransferase | ATP C10H12N5O13P3 + H2O + met-L -> Diphosphate + Phosphate + S-Adenosyl-L-methionine | cytosol | 2.5.1.6 | - | -
METOX1s: Methionine oxidation (spontaneous) | Hydrogen peroxide + met-L -> metsox-S-L + H2O | cytosol | - | - | -
METOX2s: Methionine oxidation 2 (spontaneous) | Hydrogen peroxide + met-L -> metsox-R-L + H2O | cytosol | - | - | -
METSOXR2: L-methionine-R-sulfoxide reductase | metsox-R-L + Reduced thioredoxin -> H2O + Oxidized thioredoxin + met-L | cytosol | 1.8.4.14 | - | -